One subsystem of Enterobacter-Hormaechei (paromita98/RECONSTRUCTION-OF-GENOME-SCALE-METABOLIC-MODEL), a genome-scale metabolic model of Enterobacter hormaechei: 7 reactions.

1. 4-nitrophenol,NADH:oxygen oxidoreductase (2-hydroxylating), EC 1.14.13.29
   O2 + NADH + PNP -> H2O + NAD + 4-Nitrocatechol  (cytosol)

2. 1,2,4-trihydroxybenzene:NAD oxidoreductase, EC 1.6.5.7
   2 H+ + NADH + Hydroxybenzoquinone -> NAD + Hydroxyquinol  (cytosol)

3. Benzene-1,2,4-triol:oxygen 1,2-oxidoreductase (decyclizing), EC 1.13.11.37
   O2 + Hydroxyquinol -> 2 H+ + Maleylacetate  (cytosol)

4. 3-oxoadipate:NAD+ oxidoreductase, EC 1.3.1.32
   H+ + NADH + Maleylacetate -> NAD + 3-Oxoadipate  (cytosol)

5. 3-oxoadipate:NADP+ oxidoreductase, EC 1.3.1.32
   H+ + NADPH + Maleylacetate -> NADP + 3-Oxoadipate  (cytosol)

6. Benzene-1,2,4-triol:oxygen 1,2-oxidoreductase (decyclizing), EC 1.13.11.37
   O2 + Hydroxyquinol -> 2 H+ + 3-Hydroxy-cis,cis-muconate  (cytosol)

7. maleylacetate reductase, EC 1.3.1.32
   H+ + NADH + 5-Methylmaleylacetate -> NAD + 2-Methyl-3-oxoadipate  (cytosol)

Subsystem: 4-nitrophenol degradation II